Protein export - Methylobacterium sp. NMS14P
KEGG pathway mens03060
Organism: Methylobacterium sp. NMS14P (Prokaryotes > Bacteria > Alphaproteobacteria > Methylobacterium)
Genes are placed on KEGG's reference pathway by orthology. The organism may not use every step.
Only part of this genome's gene assignments is listed here.
Class: Genetic Information Processing > Folding, sorting and degradation

The protein export is the active transport of proteins from the cytoplasm to the exterior of the cell, or to the periplasmic compartment in Gram-negative bacteria. The sec dependent pathway is the general protein export system that transports newly synthesized proteins into or across the cell membrane. The translocation channel is formed from a conserved trimeric membrane protein complex, called the Sec61/SecY complex. The twin-arginine translocation (Tat) pathway is another protein transport system that transports folded proteins in bacteria, archaea, and chloroplasts. Many Tat systems comprise three functionally different membrane proteins, TatA, TatB, and TatC, but TatA and TatE seem to have overlapping functions, with TatA having by far the more important role.

## Genes
  ffs (LOK46_16935): signal recognition particle 4.5S RNA [K01983]
  secA (LOK46_03930): preprotein translocase subunit SecA [K03070; EC 7.4.2.8]
  secB (LOK46_19650): preprotein translocase subunit SecB [K03071]
  secE (LOK46_20320): preprotein translocase subunit SecE [K03073]
  secF (LOK46_12275): preprotein translocase subunit SecF [K03074]
  secG (LOK46_16755): preprotein translocase subunit SecG [K03075]
  secY (LOK46_11875): preprotein translocase subunit SecY [K03076]
  lepB (LOK46_18340): signal peptidase I [K03100; EC 3.4.21.89]
  lspA (LOK46_09465): signal peptidase II [K03101; EC 3.4.23.36]
  ffh (LOK46_19160): signal recognition particle subunit SRP54 [K03106; EC 3.6.5.4]
  ftsY (LOK46_27940): fused signal recognition particle receptor [K03110]
  tatB (LOK46_14975): sec-independent protein translocase protein TatB [K03117]
  tatC (LOK46_14970): sec-independent protein translocase protein TatC [K03118]
  yajC (LOK46_12265): preprotein translocase subunit YajC [K03210]
  yidC (LOK46_18595): YidC/Oxa1 family membrane protein insertase [K03217]
  secD (LOK46_12270): SecD/SecF fusion protein [K12257]
